adenosylcobinamide-GDP biosynthesis from cobyrinate a,c-diamide in an organism or community that the file does not name
Subsystem of Leptolyngbya_sp.O-77 (paromita98/RECONSTRUCTION-OF-GENOME-SCALE-METABOLIC-MODEL), a genome-scale metabolic model of an organism or community that the file does not name. It holds 8 reactions and 3 genes.

1. ATP:cob(I)yrinic acid-a,c-diamide Cobeta-adenosyltransferase (rxn03535_c0), EC 2.5.1.17
   ATP + Cob(I)yrinate diamide <=> Triphosphate + Adenosyl cobyrinate diamide  (cytosol)
   Genes: NZ_AP017367_1_3957801_3957199

2. ATP:cobinamide Cobeta-adenosyltransferase (rxn05029_c0), EC 2.5.1.17
   ATP + Cobinamide <=> Triphosphate + Adenosyl cobinamide  (cytosol)
   Genes: NZ_AP017367_1_3957801_3957199

3. ATP:cob(I)alamin Co-beta-adenosyltransferase (rxn08194_c0), EC 2.5.1.17
   ATP + Cbl <=> Triphosphate + Calomide  (cytosol)
   Genes: NZ_AP017367_1_3957801_3957199

4. adenosylcobyric acid synthase (glutamine-hydrolysing) (rxn03540_c0), EC 6.3.5.10
   4 H2O + 4 ATP + 4 L-Glutamine + Adenosyl cobyrinate diamide => 4 Phosphate + 4 H+ + 4 ADP + 4 L-Glutamate + Adenosylcobyric acid  (cytosol)
   Genes: NZ_AP017367_1_1838321_1836843

5. adenosylcobyric acid:(R)-1-aminopropan-2-yl phosphate ligase (rxn04384_c0), EC 6.3.1.10
   ATP + Adenosylcobyric acid + (R)-1-Aminopropan-2-yl phosphate => Phosphate + H+ + ADP + Adenosyl cobinamide phosphate  (cytosol)
   Genes: NZ_AP017367_1_2936635_2937549
   KEGG R06529; MetaNetX MNXR95439

6. Adenosyl cobinamide phosphate guanyltransferase (rxn03537_c0), EC 2.7.7.62
   GTP + Adenosyl cobinamide phosphate <=> PPi + Adenosylcobinamide-GDP  (cytosol)
   KEGG R05222; MetaNetX MNXR95216

7. adenosylcobyric acid:(R)-1-aminopropan-2-ol ligase (ADP-forming) (rxn05054_c0), EC 6.3.1.10
   ATP + Adenosylcobyric acid + 1-Aminopropan-2-ol => Phosphate + H+ + ADP + Adenosyl cobinamide  (cytosol)
   Genes: NZ_AP017367_1_2936635_2937549
   KEGG R07302; MetaNetX MNXR95438

8. cob(I)alamin adenosyltransferase (rxn10091_c0), EC 2.5.1.17
   H2O + ATP + Cbl => PPi + Phosphate + H+ + Calomide  (cytosol)
   Genes: NZ_AP017367_1_3957801_3957199

Genes: NZ_AP017367_1_3957801_3957199, NZ_AP017367_1_1838321_1836843, NZ_AP017367_1_2936635_2937549